# Cardiolipin Biosynthesis CL(i-12:0/i-20:0/a-15:0/a-15:0)[rac] (SMP0478742)

Organism: Homo sapiens
Category: Metabolite Pathway / Metabolic

## Summary
Cardiolipin (CL) is an important component of the inner mitochondrial membrane where it constitutes about 20% of the total lipid composition. It is essential for the optimal function of numerous enzymes that are involved in mitochondrial energy metabolism (Wikipedia). Cardiolipin biosynthesis occurs mainly in the mitochondria, but there also exists an alternative synthesis route for CDP-diacylglycerol that takes place in the endoplasmic reticulum. This second route may supplement this pathway. All membrane-localized enzymes are coloured dark green in the image. First, dihydroxyacetone phosphate (or glycerone phosphate) from glycolysis is used by the cytosolic enzyme glycerol-3-phosphate dehydrogenase [NAD(+)] to synthesize sn-glycerol 3-phosphate. Second, the mitochondrial outer membrane enzyme glycerol-3-phosphate acyltransferase esterifies an acyl-group to the sn-1 position of sn-glycerol 3-phosphate to form 1-acyl-sn-glycerol 3-phosphate (lysophosphatidic acid or LPA). Third, the enzyme 1-acyl-sn-glycerol-3-phosphate acyltransferase converts LPA into phosphatidic acid (PA or 1,2-diacyl-sn-glycerol 3-phosphate) by esterifying an acyl-group to the sn-2 position of the glycerol backbone. PA is then transferred to the inner mitochondrial membrane to continue cardiolipin synthesis. Fourth, magnesium-dependent phosphatidate cytidylyltransferase catalyzes the conversion of PA into CDP-diacylglycerol. Fifth, CDP-diacylglycerol--glycerol-3-phosphate 3-phosphatidyltransferase synthesizes phosphatidylglycerophosphate (PGP). Sixth, phosphatidylglycerophosphatase and protein-tyrosine phosphatase dephosphorylates PGP to form phosphatidylglycerol (PG). Last, cardiolipin synthase catalyzes the synthesis of cardiolipin by transferring a phosphatidyl group from a second CDP-diacylglycerol to PG. It requires a divalent metal cation cofactor.

## Proteins
Glycerol-3-phosphate dehydrogenase [NAD(+)], cytoplasmic (GPD1, P21695); 1-Acyl-sn-glycerol-3-phosphate acyltransferase epsilon (AGPAT5, Q9NUQ2); Phosphatidate cytidylyltransferase 2 (CDS2, O95674); CDP-diacylglycerol--glycerol-3-phosphate 3-phosphatidyltransferase, mitochondrial (PGS1, Q32NB8); Phosphatidylglycerophosphatase and protein-tyrosine phosphatase 1 (PTPMT1, Q8WUK0); Cardiolipin synthase (CRLS1, Q9UJA2); Glycerol-3-phosphate acyltransferase

## Genes in the diagram
GPAM

## Metabolites
CDP-DG(a-15:0/a-15:0); CDP-DG(i-12:0/i-20:0); Coenzyme A; Cytidine monophosphate; Cytidine triphosphate; Dihydroxyacetone phosphate; Glycerol 3-phosphate; Hydrogen Ion; Isododecanoyl-CoA; Isoeicosanoyl-CoA; LysoPA(i-12:0/0:0); NAD; NADH; PA(i-12:0/i-20:0); PG(16:0/16:0); PGP(i-12:0/i-20:0); Phosphate; Pyrophosphate; Water

## Reactions among these elements
1. Dihydroxyacetone phosphate + NADH => Glycerol 3-phosphate + NAD; enzyme: Glycerol-3-phosphate dehydrogenase [NAD(+)], cytoplasmic (GPD1)
2. Isododecanoyl-CoA + Glycerol 3-phosphate => Coenzyme A + LysoPA(i-12:0/0:0); enzyme: Glycerol-3-phosphate acyltransferase (GPAM)
3. LysoPA(i-12:0/0:0) + Isoeicosanoyl-CoA => PA(i-12:0/i-20:0) + Coenzyme A; enzyme: 1-Acyl-sn-glycerol-3-phosphate acyltransferase epsilon (AGPAT5)
4. Cytidine triphosphate + PA(i-12:0/i-20:0) => Pyrophosphate + CDP-DG(i-12:0/i-20:0); enzyme: Phosphatidate cytidylyltransferase 2 (CDS2)
5. CDP-DG(i-12:0/i-20:0) + Glycerol 3-phosphate => PGP(i-12:0/i-20:0) + Cytidine monophosphate; enzyme: CDP-diacylglycerol--glycerol-3-phosphate 3-phosphatidyltransferase, mitochondrial (PGS1)

## References
PMID 16678169, PMID 21173190, PMID 22409430, PMID 24549054, PMID 7772607, PMID 14702039, PMID 17974005